Styrene degradation in Photorhabdus asymbiotica
Subsystem of 291112.3 (emmamglass/ProbioticsAndWomensHealth), a genome-scale metabolic model of Photorhabdus asymbiotica. It holds 4 reactions and 6 genes.
The model file names no subsystems; reactions are grouped by the subsystem or pathway that their identifiers have in BiGG, VMH, KEGG or MetaCyc, so a group may be only a fragment of its pathway.
Gene identifiers with a prefix, such as pay:PAU_03235, appear to be sequence matches in KEGG and can belong to other species.

1. NIT2 (NITRILASE 2) (rxn31354_c), EC 3.5.5.1
   NH3 + PACT → Benzyl cyanide + 2 H2O + H+  (cytosol)
   Genes: pay:PAU_03235 or pat:Patl_0189 or pay:PAU_02090

2. Acrylamidase (rxn38278_c), EC 3.5.1.4
   Acrylamide + H2O → Acrylate + NH3  (cytosol)
   Genes: lagg:B0E33_10030

3. 2-Hydroxy-6-oxoocta-2,4,7-trienoate formylhydrolase (rxn03663_c), EC 3.7.1.9
   2-Hydroxy-6-oxoocta-2,4,7-trienoate + H2O → H+ + Acrylate + Oxopent-4-enoate  (cytosol)
   Genes: cup:BKK80_32180

4. rxn03798 (rxn03798_c), EC 2.8.3.1
   Acetate + Lactoyl-CoA ⇌ Acetyl-CoA + L-Lactate  (cytosol)
   Genes: vfl:AL536_00265